# Metabolic pathways - Methanothrix soehngenii (part 2 of 4)
KEGG pathway mcj01100
Organism: Methanothrix soehngenii (Prokaryotes > Archaea > Methanobacteriota > Methanothrix)
Derived from the reference map by orthology, which does not show that the pathway is active here.

Adenine ribonucleotide biosynthesis, IMP => ADP,ATP (module M00049, complete in this genome)
1) IMP <=> N6-(1,2-Dicarboxyethyl)-AMP. GTP + IMP + L-Aspartate <=> GDP + Orthophosphate + N6-(1,2-Dicarboxyethyl)-AMP (R01135, EC 6.3.4.4). Catalysed by adenylosuccinate synthase: purA (MCON_0554).
2) N6-(1,2-Dicarboxyethyl)-AMP <=> AMP. N6-(1,2-Dicarboxyethyl)-AMP <=> Fumarate + AMP (R01083, EC 4.3.2.2). Catalysed by adenylosuccinate lyase: purB (MCON_2669).
3) AMP <=> ADP. ATP + AMP <=> 2 ADP (R00127, EC 2.7.4.3). Catalysed by adenylate kinase: MCON_1964; adenylate kinase: MCON_1615.
4) ADP <=> ATP. ATP + NDP <=> ADP + Nucleoside triphosphate (R00331, EC 2.7.4.6). Catalysed by nucleoside-diphosphate kinase: ndk.

Isoleucine biosynthesis, pyruvate => 2-oxobutanoate (module M00535, complete in this genome)
1) Pyruvate <=> (R)-2-Methylmalate. Acetyl-CoA + Pyruvate + H2O <=> (R)-2-Methylmalate + CoA (R07399, EC 2.3.3.21). Catalysed by (R)-citramalate synthase: cimA (MCON_0409).
2) (R)-2-Methylmalate <=> 2-Methylmaleate. (R)-2-Methylmalate <=> 2-Methylmaleate + H2O (R03896, EC 4.2.1.35). Catalysed by 3-isopropylmalate/(R)-2-methylmalate dehydratase large subunit: leuC2 (MCON_1320); 3-isopropylmalate/(R)-2-methylmalate dehydratase small subunit: leuD2 (MCON_1271).
3) 2-Methylmaleate <=> D-erythro-3-Methylmalate. 2-Methylmaleate + H2O <=> D-erythro-3-Methylmalate (R03898, EC 4.2.1.35). Catalysed by 3-isopropylmalate/(R)-2-methylmalate dehydratase large subunit: leuC2; 3-isopropylmalate/(R)-2-methylmalate dehydratase small subunit: leuD2.
4) D-erythro-3-Methylmalate <=> 2-Oxobutanoate. 2-Oxobutanoate + CO2 + NADH + H+ <=> D-erythro-3-Methylmalate + NAD+ (R00994, EC 1.1.1.85). Catalysed by 3-isopropylmalate dehydrogenase: leuB (MCON_1272).

Leucine biosynthesis, 2-oxoisovalerate => 2-oxoisocaproate (module M00432, complete in this genome)
1) 3-Methyl-2-oxobutanoic acid + Acetyl-CoA <=> alpha-Isopropylmalate. alpha-Isopropylmalate + CoA <=> Acetyl-CoA + 3-Methyl-2-oxobutanoic acid + H2O (R01213, EC 2.3.3.13). Catalysed by 2-isopropylmalate synthase: cimA (MCON_2483).
2) alpha-Isopropylmalate => (2R,3S)-3-Isopropylmalate. alpha-Isopropylmalate <=> 2-Isopropylmaleate + H2O (R03968, EC 4.2.1.33). Catalysed by 3-isopropylmalate/(R)-2-methylmalate dehydratase large subunit: leuC2; 3-isopropylmalate/(R)-2-methylmalate dehydratase small subunit: leuD2. Then: (2R,3S)-3-Isopropylmalate <=> 2-Isopropylmaleate + H2O (R04001, EC 4.2.1.33). Catalysed by 3-isopropylmalate/(R)-2-methylmalate dehydratase large subunit: leuC2; 3-isopropylmalate/(R)-2-methylmalate dehydratase small subunit: leuD2.
3) (2R,3S)-3-Isopropylmalate <=> 4-Methyl-2-oxopentanoate. (2R,3S)-3-Isopropylmalate + NAD+ <=> (2S)-2-Isopropyl-3-oxosuccinate + NADH + H+ (R04426, EC 1.1.1.85). Catalysed by 3-isopropylmalate dehydrogenase: leuB. Then: 4-Methyl-2-oxopentanoate + CO2 <=> (2S)-2-Isopropyl-3-oxosuccinate (R01652). Non-enzymatic.

dTDP-L-Rha biosynthesis, Glc-1P => dTDP-L-Rha (module M00793, complete in this genome)
1) D-Glucose 1-phosphate <=> dTDP-glucose. dTTP + D-Glucose 1-phosphate <=> Diphosphate + dTDP-glucose (R02328, EC 2.7.7.24). Catalysed by glucose-1-phosphate thymidylyltransferase: MCON_2583, rfbA (MCON_2594); UDP-N-acetylglucosamine diphosphorylase / glucose-1-phosphate thymidylyltransferase / UDP-N-acetylgalactosamine diphosphorylase / glucosamine-1-phosphate N-acetyltransferase / galactosamine-1-phosphate N-acetyltransferase: glmU (MCON_2572).
2) dTDP-glucose <=> dTDP-4-oxo-6-deoxy-D-glucose. dTDP-glucose <=> dTDP-4-oxo-6-deoxy-D-glucose + H2O (R06513, EC 4.2.1.46). Catalysed by dTDP-glucose 4,6-dehydratase: rfbB (MCON_2593).
3) dTDP-4-oxo-6-deoxy-D-glucose <=> dTDP-4-dehydro-beta-L-rhamnose (R06514, EC 5.1.3.13). Catalysed by dTDP-4-dehydrorhamnose 3,5-epimerase: MCON_0485, rfbC (MCON_2590).
4) dTDP-4-dehydro-beta-L-rhamnose <=> dTDP-L-rhamnose. dTDP-L-rhamnose + NADP+ <=> dTDP-4-dehydro-beta-L-rhamnose + NADPH + H+ (R02777, EC 1.1.1.133). Catalysed by dTDP-4-dehydrorhamnose reductase: rfbD (MCON_2591).

Coenzyme F430 biosynthesis, sirohydrochlorin => coenzyme F430 (module M00836, complete in this genome)
1) Sirohydrochlorin <=> Nickel-sirohydrochlorin. Sirohydrochlorin + Nickel(2+) <=> Nickel-sirohydrochlorin + 2 H+ (R11626, EC 4.99.1.11). Catalysed by sirohydrochlorin cobalto/nickelchelatase: cbiX (MCON_1928).
2) Nickel-sirohydrochlorin <=> Nickel-sirohydrochlorin a,c-diamide. Nickel-sirohydrochlorin + 2 ATP + 2 L-Glutamine + 2 H2O <=> Nickel-sirohydrochlorin a,c-diamide + 2 ADP + 2 L-Glutamate + 2 Orthophosphate (R11627, EC 6.3.5.12). Catalysed by Ni-sirohydrochlorin a,c-diamide synthase: cobB1 (MCON_0502).
3) Nickel-sirohydrochlorin a,c-diamide <=> 15,17(3)-Seco-F430-17(3)-acid. ATP + Nickel-sirohydrochlorin a,c-diamide + 3 Reduced acceptor + H2O <=> ADP + Orthophosphate + 15,17(3)-Seco-F430-17(3)-acid + 3 Acceptor (R11628, EC 6.3.3.7). Catalysed by Ni-sirohydrochlorin a,c-diamide reductive cyclase subunit CfbC: nifH (MCON_0503); Ni-sirohydrochlorin a,c-diamide reductive cyclase subunit CfbD: MCON_1930.
4) 15,17(3)-Seco-F430-17(3)-acid <=> Coenzyme F430. 15,17(3)-Seco-F430-17(3)-acid + ATP <=> Coenzyme F430 + ADP + Orthophosphate (R11629, EC 6.4.1.9). Catalysed by coenzyme F430 synthetase: MCON_1929.

Thiamine salvage pathway, HMP/HET => TMP (module M00899, complete in this genome)
1) 5-(2-Hydroxyethyl)-4-methylthiazole <=> 4-Methyl-5-(2-phosphooxyethyl)thiazole. ATP + 5-(2-Hydroxyethyl)-4-methylthiazole <=> ADP + 4-Methyl-5-(2-phosphooxyethyl)thiazole (R04448, EC 2.7.1.50). Catalysed by hydroxyethylthiazole kinase: thiM (MCON_3370).
2) New starting compound: 4-Amino-5-hydroxymethyl-2-methylpyrimidine <=> 4-Amino-2-methyl-5-(phosphooxymethyl)pyrimidine. ATP + 4-Amino-5-hydroxymethyl-2-methylpyrimidine <=> ADP + 4-Amino-2-methyl-5-(phosphooxymethyl)pyrimidine (R03471, EC 2.7.1.49). Catalysed by hydroxymethylpyrimidine kinase / phosphomethylpyrimidine kinase / thiamine-phosphate diphosphorylase: thiD.
3) 4-Amino-2-methyl-5-(phosphooxymethyl)pyrimidine <=> 4-Amino-5-hydroxymethyl-2-methylpyrimidine diphosphate. Reaction R04509 (thiD), as in step 4 of module M00896.
4) 4-Amino-5-hydroxymethyl-2-methylpyrimidine diphosphate + 4-Methyl-5-(2-phosphooxyethyl)thiazole <=> Thiamin monophosphate. 4-Amino-5-hydroxymethyl-2-methylpyrimidine diphosphate + 4-Methyl-5-(2-phosphooxyethyl)thiazole <=> Diphosphate + Thiamin monophosphate (R03223, EC 2.5.1.3). Catalysed by thiamine-phosphate pyrophosphorylase: thiE; hydroxymethylpyrimidine kinase / phosphomethylpyrimidine kinase / thiamine-phosphate diphosphorylase: thiD.

C10-C20 isoprenoid biosynthesis, bacteria (module M00364, complete in this genome)
1) Dimethylallyl diphosphate + Isopentenyl diphosphate <=> Geranyl diphosphate. Dimethylallyl diphosphate + Isopentenyl diphosphate <=> Diphosphate + Geranyl diphosphate (R01658, EC 2.5.1.1). Catalysed by geranylgeranyl diphosphate synthase, type I: idsA (MCON_2555).
2) Geranyl diphosphate + Isopentenyl diphosphate <=> trans,trans-Farnesyl diphosphate. Geranyl diphosphate + Isopentenyl diphosphate <=> Diphosphate + trans,trans-Farnesyl diphosphate (R02003, EC 2.5.1.10). Catalysed by geranylgeranyl diphosphate synthase, type I: idsA.
3) trans,trans-Farnesyl diphosphate + Isopentenyl diphosphate <=> Geranylgeranyl diphosphate. trans,trans-Farnesyl diphosphate + Isopentenyl diphosphate <=> Diphosphate + Geranylgeranyl diphosphate (R02061, EC 2.5.1.29). Catalysed by geranylgeranyl diphosphate synthase, type I: idsA.

Acetyl-CoA pathway, CO2 => acetyl-CoA (module M00422, complete in this genome)
1) CO2 <=> CO. CO + H2O + 2 Oxidized ferredoxin <=> CO2 + 2 Reduced ferredoxin + 2 H+ (R07157, EC 1.2.7.4). Catalysed by anaerobic carbon-monoxide dehydrogenase, CODH/ACS complex subunit alpha: cdhA (MCON_1332); anaerobic carbon-monoxide dehydrogenase, CODH/ACS complex subunit epsilon: cdhB (MCON_1331); anaerobic carbon-monoxide dehydrogenase iron sulfur subunit: MCON_2866; anaerobic carbon-monoxide dehydrogenase catalytic subunit: cooS (MCON_2865).
2) CO <=> Acetyl-CoA. Reaction R09096 (cdhC, cdhD, cdhE), as in step 3 of module M00357. Alternatively: Acetyl-CoA + Tetrahydrosarcinapterin <=> CoA + 5-Methyl-H4SPT + CO (R10219). Catalysed by acetyl-CoA decarbonylase/synthase, CODH/ACS complex subunit beta: cdhC; acetyl-CoA decarbonylase/synthase, CODH/ACS complex subunit delta: cdhD; acetyl-CoA decarbonylase/synthase, CODH/ACS complex subunit gamma: cdhE.

Pentose phosphate pathway, archaea, fructose-6P => ribose-5P (module M00580, complete in this genome)
1) D-Fructose 6-phosphate <=> D-arabino-Hex-3-ulose 6-phosphate. D-arabino-Hex-3-ulose 6-phosphate <=> D-Fructose 6-phosphate (R05339, EC 5.3.1.27). Catalysed by 3-hexulose-6-phosphate synthase / 6-phospho-3-hexuloisomerase: MCON_0429.
2) D-arabino-Hex-3-ulose 6-phosphate <=> D-Ribulose 5-phosphate. D-Ribulose 5-phosphate + Formaldehyde <=> D-arabino-Hex-3-ulose 6-phosphate (R05338, EC 4.1.2.43). Catalysed by bifunctional enzyme Fae/Hps: MCON_1383; 3-hexulose-6-phosphate synthase / 6-phospho-3-hexuloisomerase: MCON_0429.
3) D-Ribulose 5-phosphate <=> D-Ribose 5-phosphate. D-Ribose 5-phosphate <=> D-Ribulose 5-phosphate (R01056, EC 5.3.1.6). Catalysed by ribose 5-phosphate isomerase A: rpiA (MCON_3136).

Arginine biosynthesis, ornithine => arginine (module M00844, complete in this genome)
1) Carbamoyl phosphate + L-Ornithine <=> L-Citrulline. Carbamoyl phosphate + L-Ornithine <=> Orthophosphate + L-Citrulline (R01398, EC 2.1.3.3). Catalysed by ornithine carbamoyltransferase: argF (MCON_1735).
2) L-Citrulline + L-Aspartate <=> N-(L-Arginino)succinate. ATP + L-Citrulline + L-Aspartate <=> AMP + Diphosphate + N-(L-Arginino)succinate (R01954, EC 6.3.4.5). Catalysed by argininosuccinate synthase: argG (MCON_3352).
3) N-(L-Arginino)succinate <=> L-Arginine + Fumarate. N-(L-Arginino)succinate <=> Fumarate + L-Arginine (R01086, EC 4.3.2.1). Catalysed by argininosuccinate lyase: argH (MCON_1456).

Heme biosynthesis, archaea, siroheme => heme (module M00847, complete in this genome)
1) Siroheme <=> 12,18-Didecarboxysiroheme. Siroheme <=> 12,18-Didecarboxysiroheme + 2 CO2 (R12000, EC 4.1.1.111). Catalysed by siroheme decarboxylase: MCON_1213, MCON_1504.
2) 12,18-Didecarboxysiroheme <=> Fe-coproporphyrin III (R12001). Catalysed by Fe-coproporphyrin III synthase: MCON_0902.
3) Fe-coproporphyrin III <=> Heme. Fe-coproporphyrin III + 2 S-Adenosyl-L-methionine <=> Heme + 2 CO2 + 2 5'-Deoxyadenosine + 2 L-Methionine (R12002, EC 1.3.98.6). Catalysed by AdoMet-dependent heme synthase: MCON_1212.

Cobalamin biosynthesis, anaerobic, uroporphyrinogen III => sirohydrochlorin => cobyrinate a,c-diamide (module M00924, partly present)
1) Uroporphyrinogen III <=> Precorrin 2. 2 S-Adenosyl-L-methionine + Uroporphyrinogen III <=> 2 S-Adenosyl-L-homocysteine + Precorrin 2 (R03194, EC 2.1.1.107). Catalysed by uroporphyrinogen III methyltransferase / synthase: cobA (MCON_0901).
2) Precorrin 2 <=> Sirohydrochlorin. Precorrin 2 + NAD+ <=> Sirohydrochlorin + NADH + H+ (R03947, EC 1.3.1.76). Catalysed by precorrin-2 dehydrogenase: MCON_1503.
3) Sirohydrochlorin <=> Cobalt-sirohydrochlorin. Sirohydrochlorin + Cobalt ion <=> Cobalt-sirohydrochlorin + 2 H+ (R05807, EC 4.99.1.3). Catalysed by sirohydrochlorin cobaltochelatase: cbiK (MCON_0747), cbiK (MCON_2896); sirohydrochlorin cobalto/nickelchelatase: cbiX.
4) Cobalt-sirohydrochlorin <=> Cobalt-factor III. Cobalt-sirohydrochlorin + S-Adenosyl-L-methionine <=> Cobalt-factor III + S-Adenosyl-L-homocysteine (R05808, EC 2.1.1.151). Catalysed by precorrin-2/cobalt-factor-2 C20-methyltransferase: MCON_1684.
5) Cobalt-factor III <=> Cobalt-precorrin 4. S-Adenosyl-L-methionine + Cobalt-factor III + Reduced acceptor <=> S-Adenosyl-L-homocysteine + Cobalt-precorrin 4 + Acceptor (R11580, EC 2.1.1.272). Catalysed by precorrin-3B C17-methyltransferase / cobalt-factor III methyltransferase: MCON_1681.
6) Cobalt-precorrin 4 <=> Cobalt-precorrin 5A. Cobalt-precorrin 4 + S-Adenosyl-L-methionine <=> Cobalt-precorrin 5A + S-Adenosyl-L-homocysteine (R05810, EC 2.1.1.271). Catalysed by precorrin-4/cobalt-precorrin-4 C11-methyltransferase: cobM (MCON_1683).
7) Cobalt-precorrin 5A <=> Cobalt-precorrin 5B. Cobalt-precorrin 5A + H2O <=> Cobalt-precorrin 5B + Acetaldehyde (R07772, EC 3.7.1.12). Catalysed by cobalt-precorrin 5A hydrolase: cbiG (MCON_1682).
8) Cobalt-precorrin 5B <=> Cobalt-precorrin 6. Cobalt-precorrin 5B + S-Adenosyl-L-methionine <=> Cobalt-precorrin 6 + S-Adenosyl-L-homocysteine (R07773, EC 2.1.1.195). Catalysed by cobalt-precorrin-5B (C1)-methyltransferase: MCON_1679.
9) Cobalt-precorrin 6 <=> Cobalt-dihydro-precorrin 6. Reaction R05812. No gene is listed for this step.
10) Cobalt-dihydro-precorrin 6 <=> Cobalt-precorrin 7. Cobalt-dihydro-precorrin 6 + S-Adenosyl-L-methionine <=> Cobalt-precorrin 7 + S-Adenosyl-L-homocysteine + CO2 (R07774, EC 2.1.1.196). Catalysed by cobalt-precorrin-6B (C15)-methyltransferase: MCON_1685.
11) Cobalt-precorrin 7 <=> Cobalt-precorrin 8. Cobalt-precorrin 7 + S-Adenosyl-L-methionine <=> Cobalt-precorrin 8 + S-Adenosyl-L-homocysteine (R07775, EC 2.1.1.289). Catalysed by cobalt-precorrin-7 (C5)-methyltransferase: cbiE (MCON_1678).
12) Cobalt-precorrin 8 <=> Cobyrinate (R05814, EC 5.4.99.60). Catalysed by precorrin-8X/cobalt-precorrin-8 methylmutase: cbiC (MCON_0651), cbiC (MCON_1680).
13) Cobyrinate <=> Cob(II)yrinate a,c diamide. Cobyrinate + 2 L-Glutamine + 2 ATP + 2 H2O <=> Cob(II)yrinate a,c diamide + 2 L-Glutamate + 2 ADP + 2 Orthophosphate (R05815, EC 6.3.5.11). Catalysed by cobyrinic acid a,c-diamide synthase: cobB2 (MCON_2971).

De novo purine biosynthesis, PRPP + glutamine => IMP (module M00048, partly present)
1) 5-Phospho-alpha-D-ribose 1-diphosphate + L-Glutamine <=> 5-Phosphoribosylamine. 5-Phosphoribosylamine + Diphosphate + L-Glutamate <=> L-Glutamine + 5-Phospho-alpha-D-ribose 1-diphosphate + H2O (R01072, EC 2.4.2.14). Catalysed by amidophosphoribosyltransferase: purF (MCON_1206).
2) 5-Phosphoribosylamine <=> 5'-Phosphoribosylglycinamide. ATP + 5-Phosphoribosylamine + Glycine <=> ADP + Orthophosphate + 5'-Phosphoribosylglycinamide (R04144, EC 6.3.4.13). Catalysed by phosphoribosylamine---glycine ligase: purD (MCON_1872).
3) 5'-Phosphoribosylglycinamide <=> 5'-Phosphoribosyl-N-formylglycinamide. 10-Formyltetrahydrofolate + 5'-Phosphoribosylglycinamide <=> Tetrahydrofolate + 5'-Phosphoribosyl-N-formylglycinamide (R04325, EC 2.1.2.2). Catalysed by phosphoribosylglycinamide formyltransferase 1: purN (MCON_2025).
4) 5'-Phosphoribosyl-N-formylglycinamide <=> 2-(Formamido)-N1-(5'-phosphoribosyl)acetamidine. ATP + 5'-Phosphoribosyl-N-formylglycinamide + L-Glutamine + H2O <=> ADP + Orthophosphate + 2-(Formamido)-N1-(5'-phosphoribosyl)acetamidine + L-Glutamate (R04463, EC 6.3.5.3). Catalysed by phosphoribosylformylglycinamidine synthase subunit PurS: MCON_0207; phosphoribosylformylglycinamidine synthase subunit PurQ / glutaminase: purQ (MCON_0208); phosphoribosylformylglycinamidine synthase subunit PurL: purL (MCON_0209).
5) 2-(Formamido)-N1-(5'-phosphoribosyl)acetamidine <=> Aminoimidazole ribotide. ATP + 2-(Formamido)-N1-(5'-phosphoribosyl)acetamidine <=> ADP + Orthophosphate + Aminoimidazole ribotide (R04208, EC 6.3.3.1). Catalysed by phosphoribosylformylglycinamidine cyclo-ligase: purM (MCON_1652).
6) Aminoimidazole ribotide <=> 5-Carboxyamino-1-(5-phospho-D-ribosyl)imidazole. Reaction R07404. No gene is listed for this step.
7) 5-Carboxyamino-1-(5-phospho-D-ribosyl)imidazole <=> 1-(5-Phospho-D-ribosyl)-5-amino-4-imidazolecarboxylate (R07405, EC 5.4.99.18). Catalysed by 5-(carboxyamino)imidazole ribonucleotide mutase: purE (MCON_2643).
8) 1-(5-Phospho-D-ribosyl)-5-amino-4-imidazolecarboxylate <=> 1-(5'-Phosphoribosyl)-5-amino-4-(N-succinocarboxamide)-imidazole. ATP + 1-(5-Phospho-D-ribosyl)-5-amino-4-imidazolecarboxylate + L-Aspartate <=> ADP + Orthophosphate + 1-(5'-Phosphoribosyl)-5-amino-4-(N-succinocarboxamide)-imidazole (R04591, EC 6.3.2.6). Catalysed by phosphoribosylaminoimidazole-succinocarboxamide synthase: purC (MCON_1441).
9) 1-(5'-Phosphoribosyl)-5-amino-4-(N-succinocarboxamide)-imidazole <=> 1-(5'-Phosphoribosyl)-5-amino-4-imidazolecarboxamide. 1-(5'-Phosphoribosyl)-5-amino-4-(N-succinocarboxamide)-imidazole <=> Fumarate + 1-(5'-Phosphoribosyl)-5-amino-4-imidazolecarboxamide (R04559, EC 4.3.2.2). Catalysed by adenylosuccinate lyase: purB.
10) 1-(5'-Phosphoribosyl)-5-amino-4-imidazolecarboxamide <=> 1-(5'-Phosphoribosyl)-5-formamido-4-imidazolecarboxamide. 10-Formyltetrahydrofolate + 1-(5'-Phosphoribosyl)-5-amino-4-imidazolecarboxamide <=> Tetrahydrofolate + 1-(5'-Phosphoribosyl)-5-formamido-4-imidazolecarboxamide (R04560, EC 2.1.2.3). Catalysed by phosphoribosylaminoimidazolecarboxamide formyltransferase / IMP cyclohydrolase: purH (MCON_1368). Alternatively: Formate + ATP + 1-(5'-Phosphoribosyl)-5-amino-4-imidazolecarboxamide <=> ADP + Orthophosphate + 1-(5'-Phosphoribosyl)-5-formamido-4-imidazolecarboxamide (R06975, EC 6.3.4.23). Catalysed by 5-formaminoimidazole-4-carboxamide-1-(beta)-D-ribofuranosyl 5'-monophosphate synthetase: MCON_1268, MCON_3207.
11) 1-(5'-Phosphoribosyl)-5-formamido-4-imidazolecarboxamide <=> IMP. IMP + H2O <=> 1-(5'-Phosphoribosyl)-5-formamido-4-imidazolecarboxamide (R01127, EC 3.5.4.10). Catalysed by phosphoribosylaminoimidazolecarboxamide formyltransferase / IMP cyclohydrolase: purH; IMP cyclohydrolase: purO (MCON_1471).

Glycolysis (Embden-Meyerhof pathway), glucose => pyruvate (module M00001, partly present)
1) alpha-D-Glucose <=> alpha-D-Glucose 6-phosphate. alpha-D-Glucose + ADP <=> alpha-D-Glucose 6-phosphate + AMP (R09085, EC 2.7.1.147). Catalysed by ADP-dependent phosphofructokinase/glucokinase: pfkC (MCON_0234).
2) alpha-D-Glucose 6-phosphate <=> D-Fructose 6-phosphate (R13199, EC 5.3.1.9). Catalysed by glucose-6-phosphate isomerase, archaeal: pgiA (MCON_2977).
3) D-Fructose 6-phosphate <=> D-Fructose 1,6-bisphosphate. ADP + D-Fructose 6-phosphate <=> AMP + D-Fructose 1,6-bisphosphate (R05805, EC 2.7.1.146). Catalysed by ADP-dependent phosphofructokinase/glucokinase: pfkC.
4) D-Fructose 1,6-bisphosphate <=> Glycerone phosphate + D-Glyceraldehyde 3-phosphate (R01068, EC 4.1.2.13). Catalysed by fructose 1,6-bisphosphate aldolase/phosphatase: MCON_2528; fructose-bisphosphate aldolase, class II: MCON_2526; fructose-bisphosphate aldolase, class I: MCON_3232; fructose-bisphosphate aldolase / 2-amino-3,7-dideoxy-D-threo-hept-6-ulosonate synthase: MCON_1478, MCON_3321.
5) Glycerone phosphate <=> D-Glyceraldehyde 3-phosphate. D-Glyceraldehyde 3-phosphate <=> Glycerone phosphate (R01015, EC 5.3.1.1). Catalysed by triosephosphate isomerase (TIM): tpiA (MCON_3293).
6) D-Glyceraldehyde 3-phosphate <=> 3-Phospho-D-glyceroyl phosphate. D-Glyceraldehyde 3-phosphate + Orthophosphate + NAD+ <=> 3-Phospho-D-glyceroyl phosphate + NADH + H+ (R01061, EC 1.2.1.59). Catalysed by glyceraldehyde-3-phosphate dehydrogenase (NAD(P)+) (phosphorylating): MCON_2908. Alternatively: D-Glyceraldehyde 3-phosphate + Orthophosphate + NADP+ <=> 3-Phospho-D-glyceroyl phosphate + NADPH + H+ (R01063, EC 1.2.1.59). Catalysed by glyceraldehyde-3-phosphate dehydrogenase (NAD(P)+) (phosphorylating): MCON_2908.
7) 3-Phospho-D-glyceroyl phosphate <=> 3-Phospho-D-glycerate. ATP + 3-Phospho-D-glycerate <=> ADP + 3-Phospho-D-glyceroyl phosphate (R01512, EC 2.7.2.3). Catalysed by phosphoglycerate kinase: pgk (MCON_2355).
8) 3-Phospho-D-glycerate <=> 2-Phospho-D-glycerate. 2-Phospho-D-glycerate <=> 3-Phospho-D-glycerate (R01518, EC 5.4.2.11, 5.4.2.12). Catalysed by 2,3-bisphosphoglycerate-dependent phosphoglycerate mutase: gpmA (MCON_1404); 2,3-bisphosphoglycerate-independent phosphoglycerate mutase: gpmI (MCON_2722); 2,3-bisphosphoglycerate-independent phosphoglycerate mutase: MCON_1451.
9) 2-Phospho-D-glycerate <=> Phosphoenolpyruvate. 2-Phospho-D-glycerate <=> Phosphoenolpyruvate + H2O (R00658, EC 4.2.1.11). Catalysed by enolase 1/2/3: eno (MCON_0157).
10) Phosphoenolpyruvate <=> Pyruvate. Reaction R00200. No gene is listed for this step.

Reductive pentose phosphate cycle (Calvin cycle) (module M00165, partly present)
1) CO2 + D-Ribulose 1,5-bisphosphate <=> 3-Phospho-D-glycerate. D-Ribulose 1,5-bisphosphate + CO2 + H2O <=> 2 3-Phospho-D-glycerate (R00024, EC 4.1.1.39). Catalysed by ribulose-bisphosphate carboxylase large chain: cbbM.
2) 3-Phospho-D-glycerate <=> 3-Phospho-D-glyceroyl phosphate. Reaction R01512 (pgk), as in step 7 of module M00001.
3) 3-Phospho-D-glyceroyl phosphate <=> D-Glyceraldehyde 3-phosphate. Reaction R01061 (MCON_2908), as in step 6 of module M00001. Alternatively: Reaction R01063 (MCON_2908), as in step 6 of module M00001.
4) D-Glyceraldehyde 3-phosphate <=> Glycerone phosphate. Reaction R01015 (tpiA), as in step 5 of module M00001.
5) D-Glyceraldehyde 3-phosphate + Glycerone phosphate <=> D-Fructose 1,6-bisphosphate. Reaction R01068 (MCON_2528, MCON_2526, MCON_3232, MCON_1478, MCON_3321), as in step 4 of module M00001.
6) D-Fructose 1,6-bisphosphate <=> D-Fructose 6-phosphate. D-Fructose 1,6-bisphosphate + H2O <=> D-Fructose 6-phosphate + Orthophosphate (R00762, EC 3.1.3.11). Catalysed by fructose 1,6-bisphosphate aldolase/phosphatase: MCON_2528; fructose-1,6-bisphosphatase I: fbp (MCON_2525).
7) D-Fructose 6-phosphate + D-Glyceraldehyde 3-phosphate <=> D-Erythrose 4-phosphate + D-Xylulose 5-phosphate. Reaction R01067. No gene is listed for this step.
8) D-Erythrose 4-phosphate + Glycerone phosphate <=> Sedoheptulose 1,7-bisphosphate. Sedoheptulose 1,7-bisphosphate <=> Glycerone phosphate + D-Erythrose 4-phosphate (R01829, EC 4.1.2.13). Catalysed by fructose-bisphosphate aldolase, class II: MCON_2526; fructose-bisphosphate aldolase, class I: MCON_3232.
9) From the product of step 7: D-Erythrose 4-phosphate + D-Fructose 6-phosphate <=> Sedoheptulose 7-phosphate + D-Glyceraldehyde 3-phosphate. Reaction R08575. No gene is listed for this step.
10) From the product of step 8: Sedoheptulose 1,7-bisphosphate <=> Sedoheptulose 7-phosphate. Reaction R01845. No gene is listed for this step.
11) Sedoheptulose 7-phosphate + D-Glyceraldehyde 3-phosphate <=> D-Ribose 5-phosphate + D-Xylulose 5-phosphate. Reaction R01641. No gene is listed for this step.
12) D-Ribose 5-phosphate <=> D-Ribulose 5-phosphate. Reaction R01056 (rpiA), as in step 3 of module M00580.
13) From the product of step 11: D-Xylulose 5-phosphate <=> D-Ribulose 5-phosphate. Reaction R01529. No gene is listed for this step.
14) D-Ribulose 5-phosphate <=> D-Ribulose 1,5-bisphosphate. ATP + D-Ribulose 5-phosphate <=> ADP + D-Ribulose 1,5-bisphosphate (R01523, EC 2.7.1.19). Catalysed by phosphoribulokinase: prk (MCON_1902).

Lysine biosynthesis, succinyl-DAP pathway, aspartate => lysine (module M00016, partly present)
1) L-Aspartate <=> 4-Phospho-L-aspartate. Reaction R00480 (MCON_1651), as in step 1 of module M00527.
2) 4-Phospho-L-aspartate <=> L-Aspartate 4-semialdehyde. Reaction R02291 (asd), as in step 2 of module M00527.
3) L-Aspartate 4-semialdehyde <=> (2S,4S)-4-Hydroxy-2,3,4,5-tetrahydrodipicolinate. Reaction R10147 (dapA), as in step 3 of module M00527.
4) (2S,4S)-4-Hydroxy-2,3,4,5-tetrahydrodipicolinate <=> 2,3,4,5-Tetrahydrodipicolinate. Reaction R04198 (dapB), as in step 4 of module M00527. Alternatively: Reaction R04199 (dapB), as in step 4 of module M00527.
5) 2,3,4,5-Tetrahydrodipicolinate <=> N-Succinyl-2-L-amino-6-oxoheptanedioate. Reaction R04365. No gene is listed for this step.
6) N-Succinyl-2-L-amino-6-oxoheptanedioate <=> N-Succinyl-LL-2,6-diaminoheptanedioate. N-Succinyl-LL-2,6-diaminoheptanedioate + 2-Oxoglutarate <=> N-Succinyl-2-L-amino-6-oxoheptanedioate + L-Glutamate (R04475, EC 2.6.1.17). Catalysed by acetylornithine/N-succinyldiaminopimelate aminotransferase: argD.
7) N-Succinyl-LL-2,6-diaminoheptanedioate <=> LL-2,6-Diaminoheptanedioate. N-Succinyl-LL-2,6-diaminoheptanedioate + H2O <=> Succinate + LL-2,6-Diaminoheptanedioate (R02734, EC 3.5.1.18). Catalysed by succinyl-diaminopimelate desuccinylase: MCON_2723.
8) LL-2,6-Diaminoheptanedioate <=> meso-2,6-Diaminoheptanedioate. Reaction R02735 (dapF), as in step 6 of module M00527.
9) meso-2,6-Diaminoheptanedioate <=> L-Lysine. Reaction R00451 (lysA), as in step 7 of module M00527.

Histidine biosynthesis, PRPP => histidine (module M00026, partly present)
1) 5-Phospho-alpha-D-ribose 1-diphosphate <=> 1-(5-Phospho-D-ribosyl)-ATP. 1-(5-Phospho-D-ribosyl)-ATP + Diphosphate <=> ATP + 5-Phospho-alpha-D-ribose 1-diphosphate (R01071, EC 2.4.2.17). Catalysed by ATP phosphoribosyltransferase: hisG (MCON_1881).
2) 1-(5-Phospho-D-ribosyl)-ATP <=> Phosphoribosyl-AMP. Reaction R04035. No gene is listed for this step.
3) Phosphoribosyl-AMP <=> 5-(5-Phospho-D-ribosylaminoformimino)-1-(5-phosphoribosyl)-imidazole-4-carboxamide. Phosphoribosyl-AMP + H2O <=> 5-(5-Phospho-D-ribosylaminoformimino)-1-(5-phosphoribosyl)-imidazole-4-carboxamide (R04037, EC 3.5.4.19). Catalysed by phosphoribosyl-AMP cyclohydrolase: hisI (MCON_1969).
4) 5-(5-Phospho-D-ribosylaminoformimino)-1-(5-phosphoribosyl)-imidazole-4-carboxamide <=> N-(5'-Phospho-D-1'-ribulosylformimino)-5-amino-1-(5''-phospho-D-ribosyl)-4-imidazolecarboxamide (R04640, EC 5.3.1.16). Catalysed by phosphoribosylformimino-5-aminoimidazole carboxamide ribotide isomerase: hisA (MCON_0301), MCON_2256.
5) N-(5'-Phospho-D-1'-ribulosylformimino)-5-amino-1-(5''-phospho-D-ribosyl)-4-imidazolecarboxamide <=> D-erythro-1-(Imidazol-4-yl)glycerol 3-phosphate. N-(5'-Phospho-D-1'-ribulosylformimino)-5-amino-1-(5''-phospho-D-ribosyl)-4-imidazolecarboxamide + L-Glutamine <=> D-erythro-1-(Imidazol-4-yl)glycerol 3-phosphate + 1-(5'-Phosphoribosyl)-5-amino-4-imidazolecarboxamide + L-Glutamate (R04558, EC 4.3.2.10). Catalysed by imidazole glycerol-phosphate synthase subunit HisF: hisF (MCON_0619), hisF (MCON_3300); imidazole glycerol-phosphate synthase subunit HisH: hisH (MCON_3301).
6) D-erythro-1-(Imidazol-4-yl)glycerol 3-phosphate <=> 3-(Imidazol-4-yl)-2-oxopropyl phosphate. D-erythro-1-(Imidazol-4-yl)glycerol 3-phosphate <=> 3-(Imidazol-4-yl)-2-oxopropyl phosphate + H2O (R03457, EC 4.2.1.19). Catalysed by imidazoleglycerol-phosphate dehydratase: hisB (MCON_0300), MCON_0505.
7) 3-(Imidazol-4-yl)-2-oxopropyl phosphate <=> L-Histidinol phosphate. L-Histidinol phosphate + 2-Oxoglutarate <=> 3-(Imidazol-4-yl)-2-oxopropyl phosphate + L-Glutamate (R03243, EC 2.6.1.9). Catalysed by histidinol-phosphate aminotransferase: hisC (MCON_1614).
8) L-Histidinol phosphate <=> L-Histidinol. Reaction R03013. No gene is listed for this step.
9) L-Histidinol <=> L-Histidinal. L-Histidinol + NAD+ <=> L-Histidinal + NADH + H+ (R03012, EC 1.1.1.23). Catalysed by histidinol dehydrogenase: hisD (MCON_0797).
10) L-Histidinal <=> L-Histidine. L-Histidinal + H2O + NAD+ <=> L-Histidine + NADH + H+ (R01163, EC 1.1.1.23). Catalysed by histidinol dehydrogenase: hisD.

Deoxyribonucleotide biosynthesis, ADP/GDP/CDP/UDP => dATP/dGTP/dCTP/dUTP (module M00053, partly present)
1) ADP <=> dADP. dADP + Thioredoxin disulfide + H2O <=> Thioredoxin + ADP (R02017, EC 1.17.4.1). Catalysed by ribonucleoside-diphosphate reductase alpha chain: MCON_1654.
2) dADP <=> dATP. ATP + dADP <=> ADP + dATP (R01137, EC 2.7.4.6). Catalysed by nucleoside-diphosphate kinase: ndk.
3) New starting compound: GDP <=> dGDP. dGDP + Thioredoxin disulfide + H2O <=> GDP + Thioredoxin (R02019, EC 1.17.4.1). Catalysed by ribonucleoside-diphosphate reductase alpha chain: MCON_1654.
4) dGDP <=> dGTP. ATP + dGDP <=> ADP + dGTP (R01857, EC 2.7.4.6). Catalysed by nucleoside-diphosphate kinase: ndk.
5) New starting compound: CDP <=> dCDP. dCDP + Thioredoxin disulfide + H2O <=> Thioredoxin + CDP (R02024, EC 1.17.4.1). Catalysed by ribonucleoside-diphosphate reductase alpha chain: MCON_1654.
6) dCDP <=> dCTP. ATP + dCDP <=> ADP + dCTP (R02326, EC 2.7.4.6). Catalysed by nucleoside-diphosphate kinase: ndk.
7) New starting compound: UDP <=> dUDP. dUDP + Thioredoxin disulfide + H2O <=> Thioredoxin + UDP (R02018, EC 1.17.4.1). Catalysed by ribonucleoside-diphosphate reductase alpha chain: MCON_1654.
8) dUDP <=> dUTP. ATP + dUDP <=> ADP + dUTP (R02331, EC 2.7.4.6). Catalysed by nucleoside-diphosphate kinase: ndk.

Siroheme biosynthesis, glutamyl-tRNA => siroheme (module M00846, partly present)
1) L-Glutamyl-tRNA(Glu) <=> (S)-4-Amino-5-oxopentanoate. L-Glutamyl-tRNA(Glu) + NADPH + H+ <=> (S)-4-Amino-5-oxopentanoate + tRNA(Glu) + NADP+ (R04109, EC 1.2.1.70). Catalysed by glutamyl-tRNA reductase: hemA (MCON_1502).
2) (S)-4-Amino-5-oxopentanoate <=> 5-Aminolevulinate. 5-Aminolevulinate <=> (S)-4-Amino-5-oxopentanoate (R02272, EC 5.4.3.8). Catalysed by glutamate-1-semialdehyde 2,1-aminomutase: hemL (MCON_0899).
3) 5-Aminolevulinate <=> Porphobilinogen. 2 5-Aminolevulinate <=> Porphobilinogen + 2 H2O (R00036, EC 4.2.1.24). Catalysed by porphobilinogen synthase: hemB (MCON_1501).
4) Porphobilinogen <=> Hydroxymethylbilane. 4 Porphobilinogen + H2O <=> Hydroxymethylbilane + 4 Ammonia (R00084, EC 2.5.1.61). Catalysed by hydroxymethylbilane synthase: hemC (MCON_0900).
5) Hydroxymethylbilane <=> Uroporphyrinogen III. Hydroxymethylbilane <=> Uroporphyrinogen III + H2O (R03165, EC 4.2.1.75). Catalysed by uroporphyrinogen III methyltransferase / synthase: cobA.
6) Uroporphyrinogen III <=> Precorrin 2. Reaction R03194 (cobA), as in step 1 of module M00924.
7) Precorrin 2 <=> Sirohydrochlorin. Reaction R03947 (MCON_1503), as in step 2 of module M00924.
8) Sirohydrochlorin <=> Siroheme. Reaction R02864. No gene is listed for this step.

Coenzyme A biosynthesis, archaea, 2-oxoisovalerate => 4-phosphopantoate => CoA (module M00914, partly present)
1) 3-Methyl-2-oxobutanoic acid <=> 2-Dehydropantoate. Reaction R01226. No gene is listed for this step.
2) 2-Dehydropantoate <=> (R)-Pantoate. (R)-Pantoate + NADP+ <=> 2-Dehydropantoate + NADPH + H+ (R02472, EC 1.1.1.169). Catalysed by 2-dehydropantoate 2-reductase: panE (MCON_0492), panE (MCON_1934).
3) (R)-Pantoate <=> (R)-4-Phosphopantoate. ATP + (R)-Pantoate <=> ADP + (R)-4-Phosphopantoate (R09378, EC 2.7.1.169). Catalysed by pantoate kinase: MCON_3479.
4) (R)-4-Phosphopantoate <=> D-4'-Phosphopantothenate. ATP + (R)-4-Phosphopantoate + beta-Alanine <=> AMP + Diphosphate + D-4'-Phosphopantothenate (R09379, EC 6.3.2.36). Catalysed by 4-phosphopantoate---beta-alanine ligase: MCON_3477.
5) D-4'-Phosphopantothenate <=> (R)-4'-Phosphopantothenoyl-L-cysteine. CTP + D-4'-Phosphopantothenate + L-Cysteine <=> CMP + Diphosphate + (R)-4'-Phosphopantothenoyl-L-cysteine (R04231, EC 6.3.2.5). Catalysed by phosphopantothenoylcysteine decarboxylase / phosphopantothenate---cysteine ligase: coaBC (MCON_3480).
6) (R)-4'-Phosphopantothenoyl-L-cysteine <=> Pantetheine 4'-phosphate. (R)-4'-Phosphopantothenoyl-L-cysteine <=> Pantetheine 4'-phosphate + CO2 (R03269, EC 4.1.1.36). Catalysed by phosphopantothenoylcysteine decarboxylase / phosphopantothenate---cysteine ligase: coaBC.
7) Pantetheine 4'-phosphate <=> Dephospho-CoA. ATP + Pantetheine 4'-phosphate <=> Diphosphate + Dephospho-CoA (R03035, EC 2.7.7.3). Catalysed by pantetheine-phosphate adenylyltransferase: MCON_1494.
8) Dephospho-CoA <=> CoA. GTP + Dephospho-CoA <=> GDP + CoA (R12608, EC 2.7.1.237). Catalysed by GTP-dependent dephospho-CoA kinase: MCON_3184.

Cobalamin biosynthesis, aerobic, uroporphyrinogen III => precorrin 2 => cobyrinate a,c-diamide (module M00925, partly present)
1) Uroporphyrinogen III <=> Precorrin 2. Reaction R03194 (cobA), as in step 1 of module M00924.
2) Precorrin 2 <=> Precorrin 3A. S-Adenosyl-L-methionine + Precorrin 2 <=> S-Adenosyl-L-homocysteine + Precorrin 3A + H+ (R03948, EC 2.1.1.130). Catalysed by precorrin-2/cobalt-factor-2 C20-methyltransferase: MCON_1684.
3) Precorrin 3A <=> Precorrin 3B. Reaction R05217. No gene is listed for this step.
4) Precorrin 3B <=> Precorrin 4. S-Adenosyl-L-methionine + Precorrin 3B <=> S-Adenosyl-L-homocysteine + Precorrin 4 (R05180, EC 2.1.1.131). Catalysed by precorrin-3B C17-methyltransferase / cobalt-factor III methyltransferase: MCON_1681.
5) Precorrin 4 <=> Precorrin 5. S-Adenosyl-L-methionine + Precorrin 4 <=> S-Adenosyl-L-homocysteine + Precorrin 5 (R05181, EC 2.1.1.133). Catalysed by precorrin-4/cobalt-precorrin-4 C11-methyltransferase: cobM.
6) Precorrin 5 <=> Precorrin 6X. Reaction R05219. No gene is listed for this step.
7) Precorrin 6X <=> Precorrin 6Y. Reaction R05150. No gene is listed for this step.
8) Precorrin 6Y <=> Precorrin 8X. Reaction R05149. No gene is listed for this step.
9) Precorrin 8X <=> Hydrogenobyrinate (R05177, EC 5.4.99.61). Catalysed by precorrin-8X/cobalt-precorrin-8 methylmutase: cbiC.
